PS_utrecht_gapfilled_RCH2-oxoglutarate (NJPBioInfoProjects/bf768_final_project_psimiae_database): Cysteine and methionine metabolism
Organism: an organism or community that the file does not name
4 reactions.
The model file names no subsystems; reactions are grouped by the subsystem or pathway that their identifiers have in BiGG, VMH, KEGG or MetaCyc, so a group may be only a fragment of its pathway.

1. 5-Methyltetrahydropteroyltri-L-glutamate:L-homocysteine S-methyltransferase (rxn03052_c0), EC 2.1.1.14
   Homocysteine + 5-Methyltetrahydropteroyltri-L-glutamate -> L-Methionine + Tetrahydropteroyltri-L-glutamate  (cytosol)

2. ATP:L-methionine S-adenosyltransferase (rxn00126_c0), EC 2.5.1.6
   H2O + L-Methionine + ATP -> S-Adenosyl-L-methionine + Phosphate + PPi + H+  (cytosol)

3. L-Cysteine hydrogen-sulfide-lyase (deaminating; pyruvate-forming) (rxn00566_c0), EC 4.4.1.1, 4.4.1.28, 4.1.99.1, 4.4.1.8
   Pyruvate + NH3 + H+ + H2S -> H2O + L-Cysteine  (cytosol)

4. L-Serine hydro-lyase (deaminating) (rxn00426_c0), EC 4.3.1.17
   H2O + Dehydroalanine -> L-Serine  (cytosol)